AGORA2 Acinetobacter baumannii AB TG2030: Heme synthesis
Organism: Acinetobacter baumannii AB TG2030
9 reactions and 8 genes.

1. Ferrochelatase, Cytosol
   Fe2+ + Protoporphyrin -> 2 H+ + Protoheme  (cytosol)
   Genes: B776_RS0106970
   MetaNetX MNXR70157

2. Heme O synthase, EC 2.5.1.-
   Farnesyl diphosphate + H2O + Protoheme -> Heme O + Diphosphate  (cytosol)
   Genes: B776_RS0102825
   MetaNetX MNXR83103

3. glutamate-1-semialdehyde aminotransferase, EC 5.4.3.8
   L-Glutamate 1-semialdehyde <-> 5-Amino-4-oxopentanoate  (cytosol)
   Genes: B776_RS0108970
   MetaNetX MNXR2422

4. Porphobilinogen Synthase, EC 4.2.1.24
   2 5-Amino-4-oxopentanoate -> 2 H2O + H+ + Porphobilinogen  (cytosol)
   Genes: B776_RS0114270
   Rhea 24067; KEGG R00036; MetaNetX MNXR103095

5. Hydroxymethylbilane Synthase, EC 2.5.1.61, 4.3.1.8
   H2O + 4 Porphobilinogen -> Hydroxymethylbilane + 4 Ammonium  (cytosol)
   Genes: B776_RS0105860
   Rhea 13188; KEGG R00084; MetaNetX MNXR100658

6. Uroporphyrinogen-Iii Synthase, EC 4.2.1.75
   Hydroxymethylbilane -> H2O + Uroporphyrinogen III  (cytosol)
   Genes: B776_RS0105865
   KEGG R03165; MetaNetX MNXR105139

7. Uroporphyrinogen Decarboxylase (Uroporphyrinogen Iii), EC 4.1.1.37
   4 H+ + Uroporphyrinogen III -> 4 CO2 + Coproporphyrinogen III  (cytosol)
   Genes: B776_RS0117155
   KEGG R03197; MetaNetX MNXR105140

8. Coproporphyrinogen Oxidase (O2 Required), EC 1.3.3.3
   Coproporphyrinogen III + 2 H+ + O2 -> 2 CO2 + 2 H2O + Protoporphyrinogen IX  (cytosol)
   Genes: B776_RS0113205
   Rhea 18260; KEGG R03220; MetaNetX MNXR96880

9. uroporphyrinogen decarboxylase (uroporphyrinogen I), EC 4.1.1.37
   UroporphyrinogenI + 4 H+ -> 4 CO2 + Coproporphyrinogen I  (cytosol)
   Genes: B776_RS0117155
   MetaNetX MNXR5289